A KEGG organism pathway
Organism: Tepidiforma bonchosmolovskayae (Prokaryotes > Bacteria > Chloroflexota > Tepidiforma)
Projected from a reference pathway through KEGG orthologs, so not all of it need apply to this organism.

[Reaction sequence 1]
(1) alpha-D-Glucose => alpha-D-Glucose 6-phosphate. ATP + alpha-D-Glucose <=> ADP + alpha-D-Glucose 6-phosphate (R01786, EC 2.7.1.2). Catalysed by glucokinase: Tbon_02605.
(2) alpha-D-Glucose 6-phosphate <=> D-Fructose 6-phosphate (R13199, EC 5.3.1.9). Catalysed by glucose-6-phosphate isomerase: Tbon_01190; glucose/mannose-6-phosphate isomerase: Tbon_02755.
(3) D-Fructose 6-phosphate => D-Fructose 1,6-bisphosphate. ATP + D-Fructose 6-phosphate <=> ADP + D-Fructose 1,6-bisphosphate (R00756, EC 2.7.1.11). Catalysed by 6-phosphofructokinase 1: Tbon_12085.
(4) D-Fructose 1,6-bisphosphate <=> Glycerone phosphate + D-Glyceraldehyde 3-phosphate (R01068, EC 4.1.2.13). Catalysed by fructose-bisphosphate aldolase, class I: Tbon_13160.
(5) Glycerone phosphate <=> D-Glyceraldehyde 3-phosphate. D-Glyceraldehyde 3-phosphate <=> Glycerone phosphate (R01015, EC 5.3.1.1). Catalysed by triosephosphate isomerase (TIM): Tbon_11515.
(6) D-Glyceraldehyde 3-phosphate <=> 3-Phospho-D-glyceroyl phosphate. D-Glyceraldehyde 3-phosphate + Orthophosphate + NAD+ <=> 3-Phospho-D-glyceroyl phosphate + NADH + H+ (R01061, EC 1.2.1.12). Catalysed by glyceraldehyde 3-phosphate dehydrogenase (phosphorylating): gap (Tbon_10130).
(7) 3-Phospho-D-glyceroyl phosphate <=> 3-Phospho-D-glycerate. ATP + 3-Phospho-D-glycerate <=> ADP + 3-Phospho-D-glyceroyl phosphate (R01512, EC 2.7.2.3). Catalysed by phosphoglycerate kinase: Tbon_11505.
(8) 3-Phospho-D-glycerate <=> 2-Phospho-D-glycerate. 2-Phospho-D-glycerate <=> 3-Phospho-D-glycerate (R01518, EC 5.4.2.11). Catalysed by 2,3-bisphosphoglycerate-dependent phosphoglycerate mutase: Tbon_05665; 2,3-bisphosphoglycerate-dependent phosphoglycerate mutase: Tbon_04365, Tbon_10170.
(9) 2-Phospho-D-glycerate <=> Phosphoenolpyruvate. 2-Phospho-D-glycerate <=> Phosphoenolpyruvate + H2O (R00658, EC 4.2.1.11). Catalysed by enolase 1/2/3: Tbon_00545.
(10) Phosphoenolpyruvate => Pyruvate. ATP + Pyruvate <=> ADP + Phosphoenolpyruvate (R00200, EC 2.7.1.40). Catalysed by pyruvate kinase: pyk (Tbon_08630), Tbon_10030.

[Reaction sequence 2 (genes listed for only part of it)]
(1) Acetyl-CoA + Oxaloacetate <=> Citrate. Citrate + CoA <=> Acetyl-CoA + H2O + Oxaloacetate (R00351, EC 2.3.3.5). Catalysed by 2-methylcitrate synthase: Tbon_02900.
(2) Citrate => Isocitrate. Citrate <=> cis-Aconitate + H2O (R01325, EC 4.2.1.3). Catalysed by aconitate hydratase A / 2-methylisocitrate dehydratase: acnA (Tbon_00665). Then: Isocitrate <=> cis-Aconitate + H2O (R01900, EC 4.2.1.3). Catalysed by aconitate hydratase A / 2-methylisocitrate dehydratase: acnA. Alternatively: Citrate <=> Isocitrate (R01324, EC 4.2.1.3). Catalysed by aconitate hydratase A / 2-methylisocitrate dehydratase: acnA.
(3) Isocitrate => 2-Oxoglutarate. Isocitrate + NADP+ <=> Oxalosuccinate + NADPH + H+ (R01899, EC 1.1.1.42). Catalysed by isocitrate dehydrogenase: Tbon_00670, Tbon_08500. Then: Oxalosuccinate <=> 2-Oxoglutarate + CO2 (R00268, EC 1.1.1.42). Catalysed by isocitrate dehydrogenase: Tbon_00670, Tbon_08500. Alternatively: Isocitrate + NADP+ <=> 2-Oxoglutarate + CO2 + NADPH + H+ (R00267, EC 1.1.1.42). Catalysed by isocitrate dehydrogenase: Tbon_00670, Tbon_08500. Alternatively: Isocitrate + NAD+ <=> 2-Oxoglutarate + CO2 + NADH + H+ (R00709, EC 1.1.1.41). Catalysed by isocitrate dehydrogenase (NAD+): Tbon_04880.
(4) 2-Oxoglutarate + Enzyme N6-(lipoyl)lysine => [Dihydrolipoyllysine-residue succinyltransferase] S-succinyldihydrolipoyllysine. Reaction R00621 then R03316 or R01700. No gene is listed for this step.
(5) [Dihydrolipoyllysine-residue succinyltransferase] S-succinyldihydrolipoyllysine => Succinyl-CoA + Enzyme N6-(dihydrolipoyl)lysine. Reaction R02570. No gene is listed for this step.
(6) Enzyme N6-(dihydrolipoyl)lysine => Enzyme N6-(lipoyl)lysine. Enzyme N6-(dihydrolipoyl)lysine + NAD+ <=> Enzyme N6-(lipoyl)lysine + NADH + H+ (R07618, EC 1.8.1.4). Catalysed by dihydrolipoyl dehydrogenase: Tbon_07715, lpdA (Tbon_11270).
* Alternative to steps 4-5: 2-Oxoglutarate <=> Succinyl-CoA. 2 Reduced ferredoxin + Succinyl-CoA + CO2 + 2 H+ <=> 2 Oxidized ferredoxin + 2-Oxoglutarate + CoA (R01197, EC 1.2.7.11, 1.2.7.3). Catalysed by 2-oxoglutarate/2-oxoacid ferredoxin oxidoreductase subunit alpha: Tbon_00135; 2-oxoglutarate/2-oxoacid ferredoxin oxidoreductase subunit beta: Tbon_00130.
(7) Succinyl-CoA <=> Succinate. ATP + Succinate + CoA <=> ADP + Orthophosphate + Succinyl-CoA (R00405, EC 6.2.1.5). Catalysed by succinyl-CoA synthetase alpha subunit: sucD (Tbon_01300); succinyl-CoA synthetase beta subunit: sucC (Tbon_13070).
(8) Succinate <=> Fumarate. Quinone + Succinate <=> Hydroquinone + Fumarate (R02164, EC 1.3.5.1). Catalysed by succinate dehydrogenase flavoprotein subunit: Tbon_10690; succinate dehydrogenase iron-sulfur subunit: Tbon_10685; succinate dehydrogenase cytochrome b subunit: Tbon_10695.
(9) Fumarate <=> (S)-Malate. (S)-Malate <=> Fumarate + H2O (R01082, EC 4.2.1.2). Catalysed by fumarate hydratase subunit alpha: Tbon_12570; fumarate hydratase subunit beta: Tbon_12555; fumarate hydratase, class II: Tbon_12890.
(10) (S)-Malate <=> Oxaloacetate. (S)-Malate + NAD+ <=> Oxaloacetate + NADH + H+ (R00342, EC 1.1.1.37). Catalysed by malate dehydrogenase: mdh (Tbon_10575).

[Reaction sequence 3]
(1) D-Fructose 6-phosphate + D-Glyceraldehyde 3-phosphate <=> D-Erythrose 4-phosphate + D-Xylulose 5-phosphate (R01067, EC 2.2.1.1). Catalysed by transketolase: Tbon_09175, Tbon_09180.
(2) D-Erythrose 4-phosphate + D-Fructose 6-phosphate <=> Sedoheptulose 7-phosphate + D-Glyceraldehyde 3-phosphate. Sedoheptulose 7-phosphate + D-Glyceraldehyde 3-phosphate <=> D-Erythrose 4-phosphate + D-Fructose 6-phosphate (R08575, EC 2.2.1.2). Catalysed by transaldolase: fsa (Tbon_06455).
(3) Sedoheptulose 7-phosphate + D-Glyceraldehyde 3-phosphate <=> D-Ribose 5-phosphate + D-Xylulose 5-phosphate (R01641, EC 2.2.1.1). Catalysed by transketolase: Tbon_09175, Tbon_09180.
(4) D-Xylulose 5-phosphate <=> D-Ribulose 5-phosphate. D-Ribulose 5-phosphate <=> D-Xylulose 5-phosphate (R01529, EC 5.1.3.1). Catalysed by ribulose-phosphate 3-epimerase: rpe (Tbon_09925).
(5) D-Ribulose 5-phosphate <=> D-Ribose 5-phosphate. D-Ribose 5-phosphate <=> D-Ribulose 5-phosphate (R01056, EC 5.3.1.6). Catalysed by ribose 5-phosphate isomerase B: rpiB (Tbon_11500).

[Reaction sequence 4]
(1) L-Serine => O-Acetyl-L-serine. L-Serine + Acetyl-CoA <=> O-Acetyl-L-serine + CoA (R00586, EC 2.3.1.30). Catalysed by serine O-acetyltransferase: cysE (Tbon_05950), Tbon_08870, Tbon_13135.
(2) O-Acetyl-L-serine + Hydrogen sulfide => L-Cysteine. O-Acetyl-L-serine + Hydrogen sulfide <=> L-Cysteine + Acetate (R00897, EC 2.5.1.47). Catalysed by cysteine synthase: cysK (Tbon_08075).

[Reaction sequence 5 (genes listed for only part of it)]
(1) CO2 + D-Ribulose 1,5-bisphosphate => 3-Phospho-D-glycerate. Reaction R00024. No gene is listed for this step.
(2) 3-Phospho-D-glycerate <=> 3-Phospho-D-glyceroyl phosphate. Reaction R01512 (Tbon_11505), as in step 7 of reaction sequence 1.
(3) 3-Phospho-D-glyceroyl phosphate <=> D-Glyceraldehyde 3-phosphate. Reaction R01061 (gap), as in step 6 of reaction sequence 1.
(4) D-Glyceraldehyde 3-phosphate <=> Glycerone phosphate. Reaction R01015 (Tbon_11515), as in step 5 of reaction sequence 1.
(5) D-Glyceraldehyde 3-phosphate + Glycerone phosphate <=> D-Fructose 1,6-bisphosphate. Reaction R01068 (Tbon_13160), as in step 4 of reaction sequence 1.
(6) D-Fructose 1,6-bisphosphate => D-Fructose 6-phosphate. D-Fructose 1,6-bisphosphate + H2O <=> D-Fructose 6-phosphate + Orthophosphate (R00762, EC 3.1.3.11). Catalysed by fructose-1,6-bisphosphatase II: glpX (Tbon_04070).
(7) D-Fructose 6-phosphate + D-Glyceraldehyde 3-phosphate <=> D-Erythrose 4-phosphate + D-Xylulose 5-phosphate. Reaction R01067 (Tbon_09175, Tbon_09180), as in step 1 of reaction sequence 3.
(8) D-Erythrose 4-phosphate + Glycerone phosphate => Sedoheptulose 1,7-bisphosphate. Sedoheptulose 1,7-bisphosphate <=> Glycerone phosphate + D-Erythrose 4-phosphate (R01829, EC 4.1.2.13). Catalysed by fructose-bisphosphate aldolase, class I: Tbon_13160.
(9) From the product of step 7: D-Erythrose 4-phosphate + D-Fructose 6-phosphate <=> Sedoheptulose 7-phosphate + D-Glyceraldehyde 3-phosphate. Reaction R08575 (fsa), as in step 2 of reaction sequence 3.
(10) From the product of step 8: Sedoheptulose 1,7-bisphosphate => Sedoheptulose 7-phosphate. Reaction R01845. No gene is listed for this step.
(11) Sedoheptulose 7-phosphate + D-Glyceraldehyde 3-phosphate <=> D-Ribose 5-phosphate + D-Xylulose 5-phosphate. Reaction R01641 (Tbon_09175, Tbon_09180), as in step 3 of reaction sequence 3.
(12) D-Ribose 5-phosphate <=> D-Ribulose 5-phosphate. Reaction R01056 (rpiB), as in step 5 of reaction sequence 3.
(13) From the product of step 11: D-Xylulose 5-phosphate <=> D-Ribulose 5-phosphate. Reaction R01529 (rpe), as in step 4 of reaction sequence 3.
(14) D-Ribulose 5-phosphate => D-Ribulose 1,5-bisphosphate. Reaction R01523. No gene is listed for this step.

[Reaction sequence 6 (genes listed for only part of it)]
(1) Acetyl-CoA <=> Pyruvate. 2 Reduced ferredoxin + Acetyl-CoA + CO2 + 2 H+ <=> 2 Oxidized ferredoxin + Pyruvate + CoA (R01196, EC 1.2.7.11). Catalysed by 2-oxoglutarate/2-oxoacid ferredoxin oxidoreductase subunit alpha: Tbon_00135; 2-oxoglutarate/2-oxoacid ferredoxin oxidoreductase subunit beta: Tbon_00130.
(2) Pyruvate => Phosphoenolpyruvate. ATP + Pyruvate + H2O <=> AMP + Phosphoenolpyruvate + Orthophosphate (R00199, EC 2.7.9.2). Catalysed by pyruvate, water dikinase: ppsA (Tbon_13250). Alternatively: ATP + Pyruvate + Orthophosphate <=> AMP + Phosphoenolpyruvate + Diphosphate (R00206, EC 2.7.9.1). Catalysed by pyruvate, orthophosphate dikinase: Tbon_06435.
(3) Phosphoenolpyruvate => Oxaloacetate. Reaction R00345. No gene is listed for this step.
(4) Oxaloacetate <=> (S)-Malate. Reaction R00342 (mdh), as in step 10 of reaction sequence 2.
(5) (S)-Malate <=> Fumarate. Reaction R01082 (Tbon_12570, Tbon_12555, Tbon_12890), as in step 9 of reaction sequence 2.
(6) Fumarate <=> Succinate. Reaction R02164 (Tbon_10690, Tbon_10685, Tbon_10695), as in step 8 of reaction sequence 2.
(7) Succinate <=> Succinyl-CoA. Reaction R00405 (sucD, sucC), as in step 7 of reaction sequence 2.
(8) Succinyl-CoA <=> 2-Oxoglutarate. Reaction R01197 (Tbon_00135, Tbon_00130), as in the alternative to steps 4-5 of reaction sequence 2.
(9) 2-Oxoglutarate <=> Isocitrate. Reaction R00267 (Tbon_00670, Tbon_08500), as in step 3 of reaction sequence 2.
(10) Isocitrate => cis-Aconitate. Reaction R01900 (acnA), as in step 2 of reaction sequence 2.
(11) cis-Aconitate => Citrate. Reaction R01325 (acnA), as in step 2 of reaction sequence 2.
(12) Citrate => (3S)-Citryl-CoA. Reaction R01322. No gene is listed for this step.
(13) (3S)-Citryl-CoA => Oxaloacetate + Acetyl-CoA. Reaction R00354. No gene is listed for this step.

[Reaction sequence 7]
(1) Propanoyl-CoA => (S)-Methylmalonyl-CoA. ATP + Propanoyl-CoA + HCO3- <=> ADP + Orthophosphate + (S)-Methylmalonyl-CoA (R01859, EC 6.4.1.3). Catalysed by acetyl-CoA/propionyl-CoA/long-chain acyl-CoA carboxylase, biotin carboxylase, biotin carboxyl carrier protein: Tbon_03395.
(2) (S)-Methylmalonyl-CoA => (R)-Methylmalonyl-CoA. (R)-Methylmalonyl-CoA <=> (S)-Methylmalonyl-CoA (R02765, EC 5.1.99.1). Catalysed by methylmalonyl-CoA/ethylmalonyl-CoA epimerase: mce (Tbon_11650), Tbon_11660.
(3) (R)-Methylmalonyl-CoA <=> Succinyl-CoA (R00833, EC 5.4.99.2). Catalysed by methylmalonyl-CoA mutase, N-terminal domain: Tbon_09035, Tbon_11640; methylmalonyl-CoA mutase, C-terminal domain: Tbon_11665.

[Reaction sequence 8 (genes listed for only part of it)]
(1) Glycine + Lipoylprotein => [Protein]-S8-aminomethyldihydrolipoyllysine + CO2. Reaction R03425. No gene is listed for this step.
(2) [Protein]-S8-aminomethyldihydrolipoyllysine + Tetrahydrofolate <=> Dihydrolipoylprotein + 5,10-Methylenetetrahydrofolate + Ammonia (R04125, EC 2.1.2.10). Catalysed by glycine cleavage system T protein (aminomethyltransferase): Tbon_03505.
(3) Dihydrolipoylprotein => Lipoylprotein. Dihydrolipoylprotein + NAD+ <=> Lipoylprotein + NADH + H+ (R03815, EC 1.8.1.4). Catalysed by dihydrolipoyl dehydrogenase: Tbon_07715, lpdA.
(4) From the substrate of step 2: Glycine + Tetrahydrofolate => Ammonia + 5,10-Methylenetetrahydrofolate. Glycine + Tetrahydrofolate + NAD+ <=> 5,10-Methylenetetrahydrofolate + Ammonia + CO2 + NADH + H+ (R01221, EC 1.4.1.27). Catalysed by dihydrolipoyl dehydrogenase: Tbon_07715, lpdA; glycine cleavage system T protein (aminomethyltransferase): Tbon_03505.

[Further reactions]
* Acetyl-CoA => Malonyl-CoA. ATP + Acetyl-CoA + HCO3- <=> ADP + Orthophosphate + Malonyl-CoA (R00742, EC 6.4.1.2). Catalysed by acetyl-CoA carboxylase, biotin carboxylase subunit: Tbon_12830; acetyl-CoA/propionyl-CoA/long-chain acyl-CoA carboxylase, biotin carboxylase, biotin carboxyl carrier protein: Tbon_03395.
* Crotonoyl-CoA <=> (S)-3-Hydroxybutanoyl-CoA. (S)-3-Hydroxybutanoyl-CoA <=> Crotonoyl-CoA + H2O (R03026, EC 4.2.1.150). Catalysed by short-chain-enoyl-CoA hydratase: Tbon_01580, Tbon_08125.
* Acetoacetyl-CoA <=> Acetyl-CoA. 2 Acetyl-CoA <=> CoA + Acetoacetyl-CoA (R00238, EC 2.3.1.9). Catalysed by acetyl-CoA C-acetyltransferase: Tbon_05520, Tbon_06765, Tbon_12915.
* (R)-3-Hydroxybutanoyl-CoA <=> Crotonoyl-CoA. (R)-3-Hydroxybutanoyl-CoA <=> Crotonoyl-CoA + H2O (R03027, EC 4.2.1.55). Catalysed by 3-hydroxybutyryl-CoA dehydratase: Tbon_03230.
* Crotonoyl-CoA => (2S)-Ethylmalonyl-CoA. (2S)-Ethylmalonyl-CoA + NADP+ <=> Crotonoyl-CoA + CO2 + NADPH + H+ (R09291, EC 1.3.1.85). Catalysed by crotonyl-CoA carboxylase/reductase: ccrA (Tbon_11600).
* (2S)-Ethylmalonyl-CoA <=> (2R)-Ethylmalonyl-CoA (R09979, EC 5.1.99.1). Catalysed by methylmalonyl-CoA/ethylmalonyl-CoA epimerase: mce, Tbon_11660.
* (2R)-Ethylmalonyl-CoA <=> (2S)-Methylsuccinyl-CoA (R09292, EC 5.4.99.63). Catalysed by ethylmalonyl-CoA mutase: Tbon_06985.
* Glyoxylate + L-Glutamate => 2-Oxoglutarate + Glycine. Glycine + 2-Oxoglutarate <=> Glyoxylate + L-Glutamate (R00372, EC 2.6.1.44). Catalysed by alanine-glyoxylate transaminase / serine-glyoxylate transaminase / serine-pyruvate transaminase: Tbon_02420.
* Glyoxylate => Glycine. L-Alanine + Glyoxylate <=> Pyruvate + Glycine (R00369, EC 2.6.1.44). Catalysed by alanine-glyoxylate transaminase / serine-glyoxylate transaminase / serine-pyruvate transaminase: Tbon_02420.
* Glycine => L-Serine. 5,10-Methylenetetrahydrofolate + Glycine + H2O <=> Tetrahydrofolate + L-Serine (R00945, EC 2.1.2.1). Catalysed by glycine hydroxymethyltransferase: Tbon_04535.
* L-Serine + Glyoxylate <=> Hydroxypyruvate + Glycine (R00588, EC 2.6.1.45). Catalysed by alanine-glyoxylate transaminase / serine-glyoxylate transaminase / serine-pyruvate transaminase: Tbon_02420.
* (S)-Malate <=> Pyruvate. (S)-Malate + NAD+ <=> Pyruvate + CO2 + NADH + H+ (R00214, EC 1.1.1.38). Catalysed by malate dehydrogenase (oxaloacetate-decarboxylating): Tbon_06745.
* Acetate => Acetyl-CoA. ATP + Acetate + CoA <=> AMP + Diphosphate + Acetyl-CoA (R00235, EC 6.2.1.1). Catalysed by acetyl-CoA synthetase: acs (Tbon_00275).
* 10-Formyltetrahydrofolate => 5,10-Methenyltetrahydrofolate. 5,10-Methenyltetrahydrofolate + H2O <=> 10-Formyltetrahydrofolate + H+ (R01655, EC 3.5.4.9). Catalysed by methylenetetrahydrofolate dehydrogenase (NADP+) / methenyltetrahydrofolate cyclohydrolase: Tbon_10315.
* 5,10-Methenyltetrahydrofolate => 5,10-Methylenetetrahydrofolate. 5,10-Methylenetetrahydrofolate + NADP+ <=> 5,10-Methenyltetrahydrofolate + NADPH (R01220, EC 1.5.1.5). Catalysed by methylenetetrahydrofolate dehydrogenase (NADP+) / methenyltetrahydrofolate cyclohydrolase: Tbon_10315.
* Oxaloacetate => Phosphoenolpyruvate. ATP + Oxaloacetate <=> ADP + Phosphoenolpyruvate + CO2 (R00341, EC 4.1.1.49). Catalysed by phosphoenolpyruvate carboxykinase (ATP): pckA (Tbon_02690).
* 3-Phospho-D-glycerate => 3-Phosphonooxypyruvate. 3-Phospho-D-glycerate + NAD+ <=> 3-Phosphonooxypyruvate + NADH + H+ (R01513, EC 1.1.1.95). Catalysed by D-3-phosphoglycerate dehydrogenase / 2-oxoglutarate reductase: Tbon_00805.
* D-Ribose 5-phosphate <=> 5-Phospho-alpha-D-ribose 1-diphosphate. ATP + D-Ribose 5-phosphate <=> AMP + 5-Phospho-alpha-D-ribose 1-diphosphate (R01049, EC 2.7.6.1). Catalysed by ribose-phosphate pyrophosphokinase: prs (Tbon_06550).
* 2-Oxoglutarate <=> L-Glutamate. L-Glutamate + NADP+ + H2O <=> 2-Oxoglutarate + Ammonia + NADPH + H+ (R00248, EC 1.4.1.3). Catalysed by glutamate dehydrogenase (NAD(P)+): Tbon_09330.
* (Z)-But-2-ene-1,2,3-tricarboxylate <=> (2S,3R)-3-Hydroxybutane-1,2,3-tricarboxylate. (2S,3R)-3-Hydroxybutane-1,2,3-tricarboxylate <=> (Z)-But-2-ene-1,2,3-tricarboxylate + H2O (R04425, EC 4.2.1.99). Catalysed by aconitate hydratase A / 2-methylisocitrate dehydratase: acnA.
* D-Glyceraldehyde => D-Glycerate. D-Glyceraldehyde + H2O + Oxidized ferredoxin <=> D-Glycerate + H+ + Reduced ferredoxin (R08571, EC 1.2.7.5). Catalysed by aldehyde:ferredoxin oxidoreductase: Tbon_04635, Tbon_05050, Tbon_09590.
* Pyruvate => Acetyl-CoA. Pyruvate + CoA + NAD+ <=> Acetyl-CoA + CO2 + NADH + H+ (R00209, EC 1.2.1.104). Catalysed by pyruvate dehydrogenase E1 component subunit alpha: pdhA (Tbon_11265); pyruvate dehydrogenase E1 component subunit beta: Tbon_11260; dihydrolipoyl dehydrogenase: Tbon_07715, lpdA; pyruvate dehydrogenase E2 component (dihydrolipoyllysine-residue acetyltransferase): Tbon_07710, Tbon_11255.
* (S)-3-Hydroxybutanoyl-CoA <=> Acetoacetyl-CoA. (S)-3-Hydroxybutanoyl-CoA + NADP+ <=> Acetoacetyl-CoA + NADPH + H+ (R01976, EC 1.1.1.157). Catalysed by 3-hydroxybutyryl-CoA dehydrogenase: Tbon_06895, Tbon_13420.
* 2-Oxoglutarate => Succinyl-CoA. 2-Oxoglutarate + CoA + NAD+ <=> Succinyl-CoA + CO2 + NADH + H+ (R08549, EC 1.2.1.105). Catalysed by dihydrolipoyl dehydrogenase: Tbon_07715, lpdA.
* alpha-D-Glucose 6-phosphate <=> beta-D-Fructose 6-phosphate (R02740, EC 5.3.1.9). Catalysed by glucose-6-phosphate isomerase: Tbon_01190; glucose/mannose-6-phosphate isomerase: Tbon_02755.
* Formate => CO2. Formate + NAD+ <=> H+ + CO2 + NADH (R00519, EC 1.17.1.9). Catalysed by formate dehydrogenase beta subunit: Tbon_13510.
* Formaldehyde => Formate. S-(Hydroxymethyl)glutathione + NAD+ <=> S-Formylglutathione + NADH + H+ (R06983, EC 1.1.1.284). Catalysed by S-(hydroxymethyl)glutathione dehydrogenase / alcohol dehydrogenase: Tbon_05855, Tbon_10060.
* D-Glucono-1,5-lactone => D-Gluconic acid. D-Glucono-1,5-lactone + H2O <=> D-Gluconic acid (R01519, EC 3.1.1.17). Catalysed by gluconolactonase: Tbon_01330.

This pathway is Carbon metabolism - Tepidiforma bonchosmolovskayae.
KEGG pathway tbh01200
Class: Pathway map

[Modules complete in this genome]
* Cysteine biosynthesis, serine => cysteine (M00021)
* Citrate cycle, first carbon oxidation, oxaloacetate => 2-oxoglutarate (M00010)
* Citrate cycle, second carbon oxidation, 2-oxoglutarate => oxaloacetate (M00011)
* Glycolysis, core module involving three-carbon compounds (M00002)
* PRPP biosynthesis, ribose-5P => PRPP (M00005)
* Glycolysis (Embden-Meyerhof pathway), glucose => pyruvate (M00001)
* Pentose phosphate pathway, non-oxidative phase, fructose-6P => ribose-5P (M00007)
* Citrate cycle (TCA cycle, Krebs cycle) (M00009)
* Pyruvate oxidation, pyruvate => acetyl-CoA (M00307)
